A KEGG organism pathway
Organism: Enterococcus faecium Aus0004 (Prokaryotes > Bacteria > Bacilli > Enterococcus)
Projected from a reference pathway through KEGG orthologs, so not all of it need apply to this organism.

[Reactions]
Digalactosylceramide => Galactosylceramide. Digalactosylceramide + H2O <=> Galactosylceramide + D-Galactose (R04019, EC 3.2.1.22). Catalysed by alpha-galactosidase: EFAU004_01585.
Lactosylceramide => Glucosylceramide. Lactosylceramide + H2O <=> Glucosylceramide + D-Galactose (R03355, EC 3.2.1.23). Catalysed by beta-galactosidase: EFAU004_01584, EFAU004_01583.
alpha-D-Galactosyl-(1->4)-beta-D-galactosyl-(1->4)-beta-D-glucosyl-(1<->1)-ceramide => Lactosylceramide. alpha-D-Galactosyl-(1->4)-beta-D-galactosyl-(1->4)-beta-D-glucosyl-(1<->1)-ceramide + H2O <=> D-Galactose + Lactosylceramide (R03618, EC 3.2.1.22). Catalysed by alpha-galactosidase: EFAU004_01585.

The pathway described above: Sphingolipid metabolism - Enterococcus faecium Aus0004
KEGG pathway efc00600
Class: Metabolism > Lipid metabolism
